Fructose and mannose metabolism in Homo sapiens
Subsystem of Generic genome-scale metabolic model of Homo sapiens (lalith747/se23ucab012-imat-metabolic-pipeline), a genome-scale metabolic model of Homo sapiens. It holds 23 reactions and 27 genes.

- ATP + glyceraldehyde -> ADP + D-glyceraldehyde 3-phosphate + H+ in the cytosol. ATP:D-glyceraldehyde 3-phosphotransferase (EC 2.7.1.28), no gene assigned. PMID 12125098.
- D-glucitol + NAD+ <-> glucose + H+ + NADH in the cytosol. Aldehyde Reductase (EC 1.1.1.21), no gene assigned. PMID 9537432.
- D-glucitol + NADP+ <-> glucose + H+ + NADPH in the cytosol. D-Glucitol:NADP+ 1-oxidoreductase (EC 1.1.1.21), encoded by AKR1B1.
- D-glucitol + NAD+ <-> fructose + H+ + NADH in the cytosol. D-Glucitol:NAD+ 2-oxidoreductase (EC 1.1.1.14), encoded by SORD.
- ATP + fructose -> ADP + fructose-1-phosphate + H+ in the cytosol. ATP:D-fructose 1-phosphotransferase (EC 2.7.1.3), encoded by KHK. PMID 2996495, 7833921.
- DHAP + glyceraldehyde <-> fructose-1-phosphate in the cytosol. D-fructose 1-phosphate D-glyceraldehyde-3-phosphate-lyase (EC 4.1.2.13), encoded by ALDOC or ALDOB or ALDOA. PMID 5114731, 5655259, 6054986.
- ATP + fructose -> ADP + fructose-3-phosphate + H+ in the cytosol. fructose phosphorylation (EC 2.7.1.-), encoded by FN3K or FGGY.
- ATP + fructose -> ADP + fructose-6-phosphate + H+ in the cytosol. ATP:D-fructose 6-phosphotransferase (EC 2.7.1.1), encoded by HKDC1 or HK1 or HK2 or HK3. PMID 16906315, 7061426, 7150652, 8717435.
- ATP + fructose-6-phosphate -> ADP + fructose-2,6-bisphosphate + H+ in the cytosol. 6-phosphofructo-2-kinase (fructose-6-phosphate) (EC 2.7.1.105), encoded by PFKFB4 or PFKFB2 or PFKFB1 or PFKFB3. PMID 7506254, 7688733.
- fructose-2,6-bisphosphate + H2O -> fructose-6-phosphate + Pi in the cytosol. beta-D-fructose-2,6-bisphosphate 2-phosphohydrolase (EC 3.1.3.46, 3.1.3.11), encoded by TIGAR or PFKFB4 or PFKFB2 or PFKFB1 or PFKFB3. PMID 11245921, 12379646, 15170386, 15581487, 16316985, 2837207.
- fructose-6-phosphate <-> mannose-6-phosphate in the cytosol. D-mannose-6-phosphate aldose-ketose-isomerase (EC 5.3.1.8), encoded by MPI. PMID 10571009, 12231825, 15033941, 2085314, 7702210, 8381960.
- mannose-6-phosphate -> mannose-1-phosphate in the cytosol. D-mannose 6-phosphate 1,6-phosphomutase (EC 5.4.2.8), encoded by PMM1 or PMM2. PMID 10593562, 12889654, 15361947.
- ATP + mannose-1-phosphate -> ADP + D-mannose-1,6-bisphosphate + H+ in the cytosol. FAM20B glycosaminoglycan xylosylkinase (mannose-1-phosphate) (EC 2.7.1.-), encoded by FAM20B. PMID 10085245.
- GDP + H+ + mannose-1-phosphate -> GDP-mannose + Pi in the cytosol. GDP:D-mannose-1-phosphate guanylyltransferase (EC 2.7.7.22, 2.7.7.13), encoded by GMPPA and GMPPB. PMID 13876695.
- GDP-mannose -> GDP-4-dehydro-6-deoxy-D-mannose + H2O in the cytosol. GDP-alpha-D-mannose 4,6-hydro-lyase (GDP-4-dehydro-alpha-D-rhamnose-forming) (EC 4.2.1.47), encoded by GMDS. PMID 9893952.
- GDP-4-dehydro-6-deoxy-D-mannose + H+ + NADH -> GDP-L-fucose + NAD+ in the cytosol. GDP-L-fucose:NADP+ 4-oxidoreductase (3,5-epimerizing) (EC 1.1.1.271), encoded by GFUS. PMID 10410995, 2428310, 9603974.
- GDP-4-dehydro-6-deoxy-D-mannose + H+ + NADPH -> GDP-L-fucose + NADP+ in the cytosol. GDP-L-fucose:NADP+ 4-oxidoreductase (3,5-epimerizing) (EC 1.1.1.271), encoded by GFUS.
- GTP + H+ + mannose-1-phosphate -> GDP-mannose + PPi in the cytosol. GTP:alpha-D-mannose-1-phosphate guanylyltransferase (EC 2.7.7.13), encoded by GMPPA and GMPPB. PMID 10025667, 8549746, 9451026.
- ATP + D-glucitol -> ADP + H+ + sorbitol-3-phosphate in the cytosol. FAM20B glycosaminoglycan xylosylkinase (D-glucitol) (EC 2.7.1.-), encoded by FAM20B. PMID 2211634.
- 6-deoxy-L-galactose + ATP <-> ADP + H+ + L-fucose-1-phosphate in the cytosol. ATP:6-deoxy-L-galactose 1-phosphotransferase (EC 2.7.1.52), encoded by FCSK. PMID 12056818, 12413479.
- GTP + H+ + L-fucose-1-phosphate -> GDP-L-fucose + PPi in the cytosol. GTP:beta-L-fucose-1-phosphate guanylyltransferase (EC 2.7.7.30), encoded by FPGT. PMID 5646162, 6251080.
- 6-deoxy-L-galactose -> L-fuculose in the cytosol. L-fucose aldose-ketose-isomerase (EC 5.3.1.25), no gene assigned. PMID 457669, 5050937.
- ATP + mannose -> ADP + H+ + mannose-6-phosphate in the cytosol. ATP:D-mannose 6-phosphotransferase (EC 2.7.1.1), encoded by HKDC1 or HK1 or HK2 or HK3. PMID 16906315, 7061426, 7150652, 8717435.